iCyc792 (Fxe/biomodels): Oxidative Phosphorylation
Organism: an organism or community that the file does not name
12 reactions and 31 genes.
The model file names no subsystems; reactions are grouped by the subsystem or pathway that their identifiers have in BiGG, VMH, KEGG or MetaCyc, so a group may be only a fragment of its pathway.

1. NAD(P) transhydrogenase, EC 1.6.1.1
   NADH [cytosol] + NADP [cytosol] + 2 H+ [periplasm] -> NAD [cytosol] + 2 H+ [cytosol] + NADPH [cytosol]
   Genes: PCC7424_4265 and PCC7424_4267

2. NADH dehydrogenase 2 (plastoquinone-8) (tilacoide), EC 1.6.99.3
   NADH [cytosol] + H+ [cytosol] + Plastoquinone A [thylakoid Lumen] -> NAD [cytosol] + Plastoquinol-9 [thylakoid Lumen]
   Genes: PCC7424_2262 or PCC7424_4523 or PCC7424_4877 or PCC7424_3107

3. succinate dehydrogenase (tilacoild), EC 1.3.99.1
   Succinate [cytosol] + Plastoquinone A [thylakoid Lumen] -> Fumarate [cytosol] + Plastoquinol-9 [thylakoid Lumen]
   Genes: (PCC7424_1687) and (PCC7424_5330)

4. NAD(P)H dehydrogenase (plastoquinone-8 & 3 protons) (tilacoide), EC 1.6.5.2
   4 H+ [cytosol] + NADPH [cytosol] + Plastoquinone A [thylakoid Lumen] -> NADP [cytosol] + 3 H+ [thylakoid Lumen] + Plastoquinol-9 [thylakoid Lumen]
   Genes: (PCC7424_0352) and (PCC7424_3753) and (PCC7424_3754) and (PCC7424_0481 or PCC7424_1459) and (PCC7424_2527 or PCC7424_3755) and (PCC7424_2528)

5. NAD(P)H dehydrogenase (plastoquinone-8 & 3 protons) (tilacoide), EC 1.6.5.2
   NADH [cytosol] + 4 H+ [cytosol] + Plastoquinone A [thylakoid Lumen] -> NAD [cytosol] + 3 H+ [thylakoid Lumen] + Plastoquinol-9 [thylakoid Lumen]
   Genes: (PCC7424_0352) and (PCC7424_3753) and (PCC7424_3754) and (PCC7424_0481 or PCC7424_1459) and (PCC7424_2527 or PCC7424_3755) and (PCC7424_2528)

6. cytochrome c oxidase, synechocystis (2 protons), EC 1.9.3.1
   4 H+ [cytosol] + 2 Ferrocytochrome c6 [periplasm] + 0.5 O2 [periplasm] -> 2 H+ [periplasm] + 2 Ferricytochrome c6 [periplasm] + H2O [periplasm]
   Genes: (PCC7424_4073 and PCC7424_4072 and PCC7424_4071) and (PCC7424_4355 or PCC7424_0879)

7. cytochrome b6/f complex periplasm, EC 1.10.9.1
   2 H+ [cytosol] + 2 Ferricytochrome c6 [periplasm] + Plastoquinol-9 [periplasm] -> 4 H+ [periplasm] + 2 Ferrocytochrome c6 [periplasm] + Plastoquinone A [periplasm]
   Genes: PCC7424_3951 and PCC7424_2251 and (PCC7424_3950 or PCC7424_1693) and PCC7424_2252 and (PCC7424_4355 or PCC7424_0879) and PCC7424_3663 and PCC7424_4518

8. NAD(P)H dehydrogenase (plastoquinone-8 & 3 protons) (periplasm), EC 1.6.5.2
   4 H+ [cytosol] + NADPH [cytosol] + Plastoquinone A [periplasm] -> NADP [cytosol] + 3 H+ [periplasm] + Plastoquinol-9 [periplasm]
   Genes: (PCC7424_0352) and (PCC7424_3753) and (PCC7424_3754) and (PCC7424_0481 or PCC7424_1459) and (PCC7424_2527 or PCC7424_3755) and (PCC7424_2528)

9. cytochrome oxidase bd (plastocianine-8: 2 protons) (periplasm)
   0.5 O2 + Plastoquinol-9 -> H2O + Plastoquinone A  (periplasm)
   Genes: PCC7424_0150 and PCC7424_0151

10. NAD(P)H dehydrogenase (plastoquinone-8 & 3 protons) (periplasm), EC 1.6.5.2
   NADH [cytosol] + 4 H+ [cytosol] + Plastoquinone A [periplasm] -> NAD [cytosol] + 3 H+ [periplasm] + Plastoquinol-9 [periplasm]
   Genes: (PCC7424_0352) and (PCC7424_3753) and (PCC7424_3754) and (PCC7424_0481 or PCC7424_1459) and (PCC7424_2527 or PCC7424_3755) and (PCC7424_2528)

11. cytochrome b6/f complex periplasm, EC 1.10.9.1
   2 H+ [cytosol] + 2 Oxidized plastocyanin [periplasm] + Plastoquinol-9 [periplasm] -> 4 H+ [periplasm] + 2 Reduced plastocyanin [periplasm] + Plastoquinone A [periplasm]
   Genes: PCC7424_3951 and PCC7424_2251 and (PCC7424_3950 or PCC7424_1693) and PCC7424_2252 and PCC7424_4559 and PCC7424_3663 and PCC7424_4518

12. cytochrome c oxidase, synechocystis (2 protons periplasm), EC 1.9.3.1
   4 H+ [cytosol] + 0.5 O2 [periplasm] + 2 Reduced plastocyanin [periplasm] -> 2 H+ [periplasm] + H2O [periplasm] + 2 Oxidized plastocyanin [periplasm]
   Genes: (PCC7424_4073 and PCC7424_4072 and PCC7424_4071) and (PCC7424_4559)